One subsystem of Haemophilus influenzae Rd KW20 SEED model (ModelSEED/ProjectNotebooks), a genome-scale metabolic model of Haemophilus influenzae Rd KW20: 3 reactions and 2 genes.

1. MECDPDH
   NADH + H+ + 2-C-methyl-D-erythritol2-4-cyclodiphosphate → H2O + NAD + 1-Hydroxy-2-methyl-2-butenyl 4-diphosphate  (cytosol)
   Genes: peg.342

2. 1-hydroxy-2-methyl-2-(E)-butenyl 4-diphosphate reductase (ipdp), EC 1.17.1.2
   NADH + H+ + 1-Hydroxy-2-methyl-2-butenyl 4-diphosphate → H2O + NAD + Isopentenyldiphosphate  (cytosol)
   Genes: peg.971

3. 1-hydroxy-2-methyl-2-(E)-butenyl 4-diphosphate reductase (dmpp), EC 1.17.1.2
   NADH + H+ + 1-Hydroxy-2-methyl-2-butenyl 4-diphosphate → H2O + NAD + DMAPP  (cytosol)
   Genes: peg.971

Genes: peg.971, peg.342

Subsystem: Isoprenoid Biosynthesis